Oxidative Phosphorylation in an organism or community that the file does not name
Subsystem of SRR9205558.asm1 (Gibbons-Lab/2021_microbiome_course_data), a genome-scale metabolic model of an organism or community that the file does not name. It holds 26 reactions and 38 genes.
The model file names no subsystems; reactions are grouped by the subsystem or pathway that their identifiers have in BiGG, VMH, KEGG or MetaCyc, so a group may be only a fragment of its pathway.

1. ATP synthase (four protons for one ATP) (periplasm), EC 3.6.3.14
   ADP [cytosol] + 4 H+ [periplasm] + Phosphate [cytosol] <-> ATP [cytosol] + H2O [cytosol] + 3 H+ [cytosol]
   Genes: (k141_20_320 and k141_20_327) or (k141_20_327 and k141_20_328) or (k141_20_320 and k141_20_323 and k141_20_327) or (k141_20_320 and k141_20_323 and k141_20_325 and k141_20_327)
   MetaNetX MNXR96136

2. Calcium transport via ABC system, EC 3.6.3.8
   ATP [cytosol] + Calcium [extracellular space] + H2O [cytosol] -> ADP [cytosol] + Calcium [cytosol] + H+ [cytosol] + Phosphate [cytosol]
   Genes: k141_108_91
   Rhea 18105, 18106; MetaNetX MNXR96434

3. Cytochrome oxidase bd (ubiquinol-8: 2 protons)
   2 H+ [cytosol] + 0.5 O2 [cytosol] + Ubiquinol-8 [cytosol] -> H2O [cytosol] + 2 H+ [extracellular space] + Ubiquinone-8 [cytosol]
   Genes: k141_96_334
   MetaNetX MNXR97031

4. Cytochrome oxidase bd (ubiquinol-8: 2 protons) (periplasm)
   2 H+ [cytosol] + 0.5 O2 [cytosol] + Ubiquinol-8 [cytosol] -> H2O [cytosol] + 2 H+ [periplasm] + Ubiquinone-8 [cytosol]
   Genes: k141_96_334
   MetaNetX MNXR97031

5. Glycerol-3-phosphate dehydrogenase (ubiquinone-8)
   Glycerol 3-phosphate + Ubiquinone-8 -> Dihydroxyacetone phosphate + Ubiquinol-8  (cytosol)
   Genes: k141_116_317
   Rhea 28751, 28752; MetaNetX MNXR99880

6. Hydrogenase (ubiquinone-8: 2 protons) (periplasm)
   Hydrogen [cytosol] + 2 H+ [cytosol] + Ubiquinone-8 [cytosol] -> 2 H+ [periplasm] + Ubiquinol-8 [cytosol]
   Genes: k141_115_100
   Rhea 29059, 29060; MetaNetX MNXR100753

7. L-Lactate dehydrogenase (ubiquinone), EC 1.1.2.3
   L-Lactate + Ubiquinone-8 -> Pyruvate + Ubiquinol-8  (cytosol)
   Genes: k141_48_85
   MetaNetX MNXR101273

8. Pyruvate oxidase
   H2O + Pyruvate + Ubiquinone-8 -> Acetate + CO2 + Ubiquinol-8  (cytosol)
   Genes: k141_105_61
   Rhea 29167, 29168; MetaNetX MNXR103067

9. NADH dehydrogenase (ubiquinone-8 & 3 protons) (periplasm), EC 1.6.5.3
   4 H+ [cytosol] + NADH [cytosol] + Ubiquinone-8 [cytosol] -> 3 H+ [periplasm] + NAD+ [cytosol] + Ubiquinol-8 [cytosol]
   Genes: (k141_115_100 and k141_115_101 and k141_115_102 and k141_115_104 and k141_115_106 and k141_115_99 and k141_89_35) or (k141_115_100 and k141_115_101 and k141_115_102 and k141_115_104 and k141_115_106 and k141_115_108 and k141_115_99 and k141_89_35) or (k141_115_100 and k141_115_101 and k141_115_104 and k141_115_105 and k141_115_106 and k141_115_108 and k141_115_99 and k141_89_33 and k141_89_35)
   MetaNetX MNXR101864

10. NADH dehydrogenase (demethylmenaquinone-8 & 3 protons) (periplasm), EC 1.6.5.3
   2-Demethylmenaquinone 8 [cytosol] + 4 H+ [cytosol] + NADH [cytosol] -> 2-Demethylmenaquinol 8 [cytosol] + 3 H+ [periplasm] + NAD+ [cytosol]
   Genes: (k141_115_100 and k141_115_101 and k141_115_102 and k141_115_104 and k141_115_106 and k141_115_99 and k141_89_35) or (k141_115_100 and k141_115_101 and k141_115_102 and k141_115_104 and k141_115_106 and k141_115_108 and k141_115_99 and k141_89_35)
   MetaNetX MNXR101866

11. NADH dehydrogenase (ubiquinone-8 )
   H+ + NADH + Ubiquinone-8 -> NAD+ + Ubiquinol-8  (cytosol)
   Genes: k141_115_108 or k141_18_8 or (k141_115_100 and k141_115_101 and k141_115_102 and k141_115_104 and k141_115_106 and k141_115_107 and k141_89_33 and k141_89_35)
   Rhea 29107, 29108; MetaNetX MNXR101872

12. NADH dehydrogenase (demethylmenaquinone-8 & 0 protons)
   2-Demethylmenaquinone 8 + H+ + NADH -> 2-Demethylmenaquinol 8 + NAD+  (cytosol)
   Genes: k141_18_8 or (k141_115_100 and k141_115_101 and k141_115_102 and k141_115_104 and k141_115_106 and k141_89_35) or (k141_115_100 and k141_115_101 and k141_115_102 and k141_115_104 and k141_115_106 and k141_115_107 and k141_89_33 and k141_89_35)
   Rhea 30507, 30508; MetaNetX MNXR101876

13. NAD transhydrogenase, EC 1.6.1.1, 1.6.1.2, 1.6.1.3
   NAD+ + NADPH -> NADH + NADP+  (cytosol)
   Genes: k141_100_20 or k141_18_3 or k141_48_96
   Rhea 11692, 11693; KEGG R00112; MetaNetX MNXR101898

14. Nitrite Reductase (NADH), EC 1.7.1.15, 1.7.1.4
   5 H+ + 3 NADH + Nitrite -> 2 H2O + 3 NAD+ + Ammonium  (cytosol)
   Genes: k141_108_52
   Rhea 24628, 24629; KEGG R00787; MetaNetX MNXR102062

15. Polyphosphate kinase
   ATP + Phosphate -> ADP + Diphosphate  (cytosol)
   Genes: k141_20_97 or k141_67_5 or k141_68_164

16. Polyphosphate kinase
   ATP + Diphosphate -> ADP + Inorganic triphosphate  (cytosol)
   Genes: k141_20_97 or k141_67_5 or k141_68_164

17. Quinol monooxygenase (Ubiquinol-8)
   2 O2 + Ubiquinol-8 -> 2 H+ + 2 Superoxide anion + Ubiquinone-8  (cytosol)
   Rhea 29175, 29176; MetaNetX MNXR103392

18. Succinate dehyrdogenase
   FADH2 + Ubiquinone-8 -> FAD + Ubiquinol-8  (cytosol)
   Genes: k141_105_49
   MetaNetX MNXR104630

19. Succinate dehydrogenase (irreversible)
   Ubiquinone-8 + Succinate -> Fumarate + Ubiquinol-8  (cytosol)
   Genes: k141_108_200 or (k141_100_122 and k141_108_200)
   Rhea 29187, 29188; MetaNetX MNXR99641

20. NAD(P) transhydrogenase (periplasm), EC 1.6.1.1
   2 H+ [periplasm] + NADH [cytosol] + NADP+ [cytosol] -> 2 H+ [cytosol] + NAD+ [cytosol] + NADPH [cytosol]
   Genes: k141_100_20
   MetaNetX MNXR104805

21. Thioredoxin reductase (NADPH), EC 1.6.4.5, 1.8.1.9
   H+ + NADPH + Oxidized thioredoxin -> NADP+ + Reduced thioredoxin  (cytosol)
   Genes: k141_100_291 or k141_118_126 or k141_20_10 or k141_36_47 or k141_84_120 or (k141_118_126 and k141_36_47) or (k141_118_126 and k141_84_120)
   KEGG R02016; MetaNetX MNXR104766

22. Cytochrome oxidase bd (menaquinol-8: 2 protons) (periplasm)
   2 H+ [cytosol] + Menaquinol 8 [cytosol] + 0.5 O2 [cytosol] -> H2O [cytosol] + 2 H+ [periplasm] + Menaquinone 8 [cytosol]
   Genes: k141_96_334 or (k141_73_82 and k141_96_334)
   MetaNetX MNXR97032

23. Glycerol-3-phosphate dehydrogenase (menaquinone-8)
   Glycerol 3-phosphate + Menaquinone 8 -> Dihydroxyacetone phosphate + Menaquinol 8  (cytosol)
   Genes: k141_116_317
   Rhea 29223, 29224; MetaNetX MNXR99881

24. L-Lactate dehydrogenase (menaquinone), EC 1.1.2.3
   L-Lactate + Menaquinone 8 -> Menaquinol 8 + Pyruvate  (cytosol)
   Genes: k141_48_85
   MetaNetX MNXR101275

25. NADH dehydrogenase (menaquinone-8 & 0 protons)
   H+ + Menaquinone 8 + NADH -> Menaquinol 8 + NAD+  (cytosol)
   Genes: k141_18_8 or (k141_115_100 and k141_115_101 and k141_115_102 and k141_115_104 and k141_115_106 and k141_89_35) or (k141_115_100 and k141_115_101 and k141_115_102 and k141_115_104 and k141_115_106 and k141_115_107 and k141_89_33 and k141_89_35)
   Rhea 29243, 29244; MetaNetX MNXR101863

26. NADH dehydrogenase (menaquinone-8 & 3 protons) (periplasm), EC 1.6.5.3
   4 H+ [cytosol] + Menaquinone 8 [cytosol] + NADH [cytosol] -> 3 H+ [periplasm] + Menaquinol 8 [cytosol] + NAD+ [cytosol]
   Genes: (k141_115_100 and k141_115_101 and k141_115_102 and k141_115_104 and k141_115_106 and k141_115_99 and k141_89_35) or (k141_115_100 and k141_115_101 and k141_115_102 and k141_115_104 and k141_115_106 and k141_115_108 and k141_115_99 and k141_89_35)
   MetaNetX MNXR101865

Genes: k141_20_320, k141_20_327, k141_20_328, k141_20_323, k141_20_325, k141_108_91, k141_96_334, k141_73_82, k141_116_317, k141_115_100, k141_48_85, k141_18_8, k141_115_101, k141_115_102, k141_115_104, k141_115_106, k141_89_35, k141_115_107, k141_89_33, k141_115_99, k141_115_108, k141_115_105, k141_100_20, k141_18_3, k141_48_96, k141_108_52, k141_105_61, k141_20_97, k141_67_5, k141_68_164, k141_105_49, k141_108_200, k141_100_122, k141_100_291, k141_118_126, k141_20_10, k141_36_47, k141_84_120